One subsystem of Male whole body metabolic reconstruction, Harvetta. (Digital-Metabolic-Twin-Centre/gpuGEM), a genome-scale metabolic model of Homo sapiens: 12 reactions.

1. Binding of Betaglucans with Glycocholate (sIEC)
   Beta-Glucans + Glycocholic acid => Beta Glucan-Glycocholate Complex  (luI)

2. Binding of Betaglucans with Taurocholate (sIEC)
   Beta-Glucans + Taurocholic acid => Beta Glucan-Taurocholic Acid Complex  (luI)

3. Binding of Betaglucans with Taurodeoxycholate (sIEC)
   Beta-Glucans + Taurodeoxycholic acid => Beta Glucan-Taurodeoxycholic Acid Complex  (luI)

4. Binding of Guar Gums with Deoxyxholic Acid (sIEC)
   Deoxycholic acid + Gums => Guar Gum-Deoxyxholic Acid Complex  (luI)

5. Binding of Guar Gums with Glycocholate (sIEC)
   Glycocholic acid + Gums => Guar Gum-Glycocholate Complex  (luI)

6. Binding of Guar Gums with Taurocholate (sIEC)
   Taurocholic acid + Gums => Guar Gum-Taurocholic Acid Complex  (luI)

7. Binding of Pectins with Deoxycholic Acid (sIEC)
   Hydrogen Ion + Deoxycholic acid + Pectin => Pectin-Deoxycholic Acid Complex  (luI)

8. Binding of Pectins with Glycocholate (sIEC)
   Hydrogen Ion + Glycocholic acid + Pectin => Pectin-Glycocholate Complex  (luI)

9. Binding of Pectins with Taurocholate (sIEC)
   Hydrogen Ion + Taurocholic acid + Pectin => Pectin-Taurocholic Acid Complex  (luI)

10. Binding of Psyllium with Glycocholate (sIEC)
   Glycocholic acid + Psyllium => Psillium-Glycocholic Acid Complex  (luI)

11. Binding of Psyllium with Taurocholate (sIEC)
   Taurocholic acid + Psyllium => Psyllium-Taurocholic Acid Complex  (luI)

12. Binding of Psyllium with Taurodeoxycholate (sIEC)
   Taurodeoxycholic acid + Psyllium => Psyllium-Taurodeoxycholic Acid Complex  (luI)

Subsystem: Dietary fiber binding